ubiquinol-8 biosynthesis (eukaryotic) in Eshraghiella crossota
Subsystem of 45851.0 (lanl/friendlyNets), a genome-scale metabolic model of Eshraghiella crossota. It holds 3 reactions.
The model file names no subsystems; reactions are grouped by the subsystem or pathway that their identifiers have in BiGG, VMH, KEGG or MetaCyc, so a group may be only a fragment of its pathway.

1. RXN-9277 (rxn25474_c0), EC 1.14.13.-
   NADPH + O2 + H+ + 3-Octaprenyl-4-hydroxybenzoate -> 3,4-dihydroxy-5-all-trans-octaprenylbenzoate + H2O + NADP  (cytosol)

2. 3-octaprenyl-4,5-dihydroxybenzoate methyltransferase (rxn22114_c0), EC 2.1.1.114
   S-Adenosyl-L-methionine + 3,4-dihydroxy-5-all-trans-octaprenylbenzoate -> S-Adenosyl-homocysteine + H+ + 3-(3,7,11,15,19,23-octamethyltetracosa-2,6,10,14,18,22-hexaenyl) -4-hydroxy-5-methoxy-benzoic acid  (cytosol)

3. RXN-9283 (rxn25479_c0), EC 4.1.1.-
   3-(3,7,11,15,19,23-octamethyltetracosa-2,6,10,14,18,22-hexaenyl) -4-hydroxy-5-methoxy-benzoic acid + H+ -> CO2 + 2-Octaprenyl-6-methoxyphenol  (cytosol)